One subsystem of shewanella_lactate_anaerobic_pyruvate (Paras119/omics_integration), a genome-scale metabolic model of Shewanella oneidensis MR-1: 9 reactions.
The model file names no subsystems; reactions are grouped by the subsystem or pathway that their identifiers have in BiGG, VMH, KEGG or MetaCyc, so a group may be only a fragment of its pathway.

reaction | equation | compartment | EC | gene rule | PMID
D-ribulose 5-phosphate formate-lyase (L-3,4-dihydroxybutan-2-one 4-phosphate-forming) | D-Ribulose5-phosphate -> 3-4-dihydroxy-2-butanone4-phosphate + Formate + H+ | cytosol | 4.1.99.12 | - | -
5-amino-6-(D-ribitylamino)uracil butanedionetransferase | 3-4-dihydroxy-2-butanone4-phosphate + 4--1-D-Ribitylamino-5-aminouracil -> 2 H2O + 6-7-Dimethyl-8--1-D-ribityllumazine + H+ + Phosphate | cytosol | 2.5.1.78 | - | -
6,7-Dimethyl-8-(1-D-ribityl)lumazine:6,7-dimethyl-8-(1-D-ribityl)lumazine 2,3-butanediyltransferase | 2 6-7-Dimethyl-8--1-D-ribityllumazine + H+ -> Riboflavin + 4--1-D-Ribitylamino-5-aminouracil | cytosol | 2.5.1.9 | - | -
ATP:riboflavin 5'-phosphotransferase | Riboflavin + ATP -> ADP + FMN + H+ | cytosol | 2.7.1.26 | - | -
FAD nucleotidohydrolase | AMP + FMN + 2 H+ -> H2O + FAD | cytosol | 3.6.1.18, 3.6.1.9 | - | -
GTP 7,8-8,9-dihydrolase (diphosphate-forming) | 3 H2O + GTP -> Formate + PPi + 2,5-Diamino-6-(5'-phosphoribosylamino)-4-pyrimidineone + 3 H+ | cytosol | 3.5.4.25 | - | -
2,5-Diamino-6-hydroxy-4-(5-phosphoribosylamino)-pyrimidine 2-aminohydrolase | 2,5-Diamino-6-(5'-phosphoribosylamino)-4-pyrimidineone + H2O + H+ -> NH3 + 5-Amino-6--5-phosphoribosylaminouracil | cytosol | 3.5.4.26 | - | -
5-amino-6-(5-phosphoribitylamino)uracil:NADP+ 1'-oxidoreductase | H+ + NADPH + 5-Amino-6--5-phosphoribosylaminouracil -> NADP + 5-Amino-6--5-phosphoribitylaminouracil | cytosol | 1.1.1.193 | - | -
pyrimidine phosphatase | H2O + 5-Amino-6--5-phosphoribitylaminouracil -> 4--1-D-Ribitylamino-5-aminouracil + Phosphate | cytosol | 3.1.3.-, 3.1.3.104 | - | -

Subsystem: Riboflavin metabolism